One subsystem of iCTH736 (maranasgroup/iCTH669), a genome-scale metabolic model of an organism or community that the file does not name: 18 reactions and 17 genes.
The model file names no subsystems; reactions are grouped by the subsystem or pathway that their identifiers have in BiGG, VMH, KEGG or MetaCyc, so a group may be only a fragment of its pathway.

reaction | equation | compartment | EC | gene rule | PMID
CTP synthase (glutamine) | ATP_c + L Glutamine c + H2O_c + UTP_c → ADP_c + CTP_c + L Glutamate c + 2 H plus c + Phosphate_c | cytosol | 6.3.4.2 | CLO1313_RS13185_CDS_1 | -
IMP dehydrogenase | H2O_c + IMP_c + NAD_c ⇌ H plus c + NADH_c + XMP_c | cytosol | 1.1.1.205 | CLO1313_RS07780_CDS_1 | -
Adenylosuccinate lyase | SAICAR_c ⇌ AICAR_c + Fumarate_c + H plus c | cytosol | 4.3.2.2 | CLO1313_RS07490_CDS_1 | -
Phosphoribosylaminoimidazolecarboxamide formyltransferase | 10 Formyltetrahydrofolate c + AICAR_c ⇌ FAICAR_c + Tetrahydrofolate_c | cytosol | 2.1.2.3 | CLO1313_RS05160_CDS_1 | -
IMP cyclohydrolase | H2O_c + IMP_c ⇌ FAICAR_c | cytosol | 2.1.2.3, 3.5.4.10 | CLO1313_RS05160_CDS_1 | -
Adenylsuccinate lyase | Adenylosuccinate_c ⇌ AMP_c + Fumarate_c | cytosol | 4.3.2.2 | CLO1313_RS07490_CDS_1 | -
Phosphoribosylaminoimidazole carboxylase (mutase rxn) | 5 phosphoribosyl 5 carboxyaminoimidazole c + H plus c → 5 Phosphoribosyl 4 carboxy 5 aminoimidazole c | cytosol | 5.4.99.18 | CLO1313_RS05140_CDS_1 | -
Phosphoribosylaminoimidazolesuccinocarboxamide synthase | 5 Phosphoribosyl 4 carboxy 5 aminoimidazole c + L Aspartate c + ATP_c → SAICAR_c + ADP_c + H plus c + Phosphate_c | cytosol | 6.3.2.6 | CLO1313_RS02150_CDS_1 or CLO1313_RS02155_CDS_1 | -
Orotidine-5'-phosphate decarboxylase | H plus c + Orotidylic acid c → CO2_c + UMP_c | cytosol | 4.1.1.23 | CLO1313_RS06430_CDS_1 | -
Orotate phosphoribosyltransferase | H plus c + Orotidylic acid c + PPi_c ⇌ Orotate_c + PRPP_c | cytosol | 2.4.2.10 | - | -
Glutamine phosphoribosyldiphosphate amidotransferase | L Glutamine c + H2O_c + PRPP_c → L Glutamate c + H plus c + PPi_c + 5 Phosphoribosylamine c | cytosol | 2.4.2.14 | CLO1313_RS05145_CDS_1 | -
GMP synthase | ATP_c + NH3_c + XMP_c → AMP_c + GMP_c + 3 H plus c + PPi_c | cytosol | 6.3.4.1, 6.3.5.2 | CLO1313_RS09330_CDS_1 or CLO1313_RS10310_CDS_1 | -
GMP synthase | ATP_c + L Glutamine c + H2O_c + XMP_c → AMP_c + L Glutamate c + GMP_c + 3 H plus c + PPi_c | cytosol | 6.3.5.2 | CLO1313_RS09330_CDS_1 or CLO1313_RS10310_CDS_1 | -
Adenylosuccinate synthase | L Aspartate c + GTP_c + IMP_c → Adenylosuccinate_c + GDP_c + 2 H plus c + Phosphate_c | cytosol | 6.3.4.4 | CLO1313_RS03290_CDS_1 | -
Aspartate carbamoyltransferase | L Aspartate c + Carbamoylphosphate_c → N Carbamoyl L aspartate c + H plus c + Phosphate_c | cytosol | 2.1.3.2 | CLO1313_RS06420_CDS_1 | -
Phosphoribosylglycinamide formyltransferase | 10 Formyltetrahydrofolate c + GAR_c → N Formyl GAR c + H plus c + Tetrahydrofolate_c | cytosol | 2.1.2.2 | CLO1313_RS05155_CDS_1 | -
Phosphoribosylformylglycinamidine synthase | ATP_c + N Formyl GAR c + L Glutamine c + H2O_c → ADP_c + 5 Phosphoribosylformylglycinamidine c + L Glutamate c + H plus c + Phosphate_c | cytosol | 6.3.5.3 | CLO1313_RS08500_CDS_1 | -
Phosphoribosylaminoimidazole synthase | ATP_c + 5 Phosphoribosylformylglycinamidine c → ADP_c + AIR_c + H plus c + Phosphate_c | cytosol | 6.3.3.1 | CLO1313_RS05150_CDS_1 or CLO1313_RS05855_CDS_1 | -

Genes: CLO1313_RS13185_CDS_1, CLO1313_RS05145_CDS_1, CLO1313_RS07490_CDS_1, CLO1313_RS05160_CDS_1, CLO1313_RS07780_CDS_1, CLO1313_RS03290_CDS_1, CLO1313_RS09330_CDS_1, CLO1313_RS10310_CDS_1, CLO1313_RS06420_CDS_1, CLO1313_RS05150_CDS_1, CLO1313_RS05855_CDS_1, CLO1313_RS05155_CDS_1, CLO1313_RS08500_CDS_1, CLO1313_RS02150_CDS_1, CLO1313_RS02155_CDS_1, CLO1313_RS05140_CDS_1, CLO1313_RS06430_CDS_1

Subsystem: Purine and Pyrimidine Biosynthesis